EMBL GEMs Calothrix sp PCC 6303: Pyrimidine metabolism
Organism: Calothrix sp PCC 6303
3 reactions and 3 genes.
The model file names no subsystems; reactions are grouped by the subsystem or pathway that their identifiers have in BiGG, VMH, KEGG or MetaCyc, so a group may be only a fragment of its pathway.

reaction | equation | compartment | EC | gene rule | PMID
DCTPD2: DCTP deaminase | CTP + H+ + H2O -> Ammonium + UTP | cytosol | 3.5.4.13 | WP_041739881.1 | -
NTP7: Nucleoside-triphosphatase (UTP) | H2O + UTP -> H+ + Phosphate + UDP | cytosol | 3.6.1.5 | WP_015173904.1 | -
PYK5: Pyruvate kinase(5) | H+ + IDP + Phosphoenolpyruvate -> ITP + Pyruvate | cytosol | 2.7.1.40 | WP_015196284.1 | -

Genes: WP_041739881.1, WP_015173904.1, WP_015196284.1